pcYeast (hongzhonglu/Unified_Yeast_GEMs_Database): Reactions with no subsystem (part 146 of 154)
Organism: Saccharomyces cerevisiae S288C
16594 reactions and 677 genes.

15933. degradation of YLR387C Peptide (YLR387C_subunit_degradation)
   561 H2O + 561 ATP + YLR387C_subunit => 561 H+ + 561 phosphate + 37 L-glutamate + 9 L-methionine + 19 L-alanine + 22 L-glutamine + 561 ADP + 25 L-aspartate + 21 L-glycine + 28 L-arginine + 30 L-asparagine + 35 L-serine + 9 L-cysteine + 11 L-histidine + 26 L-isoleucine + 15 L-proline + 27 L-threonine + L-tryptophan + 17 L-tyrosine + 32 L-leucine + 35 L-lysine + 15 L-phenylalanine + 18 L-valine  (cytoplasm)
   Genes: Proteasome

15934. biosynthesis of YLR397C Peptide (YLR397C_translation)
   3215 H2O + 1653 ATP + 1562 GTP + 24 Ala-tRNA(GCA) + 8 Ala-tRNA(GCC) + 7 Ala-tRNA(GCG) + 27 Ala-tRNA(GCU) + 19 Arg-tRNA(AGA) + 5 Arg-tRNA(CGU) + 11 Asn-tRNA(AAC) + 17 Asn-tRNA(AAU) + 15 Asp-tRNA(GAC) + 34 Asp-tRNA(GAU) + 11 Gln-tRNA(CAA) + 4 Gln-tRNA(CAG) + 43 Glu-tRNA(GAA) + 14 Glu-tRNA(GAG) + 16 Gly-tRNA(GGC) + 6 Gly-tRNA(GGG) + 24 Gly-tRNA(GGU) + 5 His-tRNA(CAC) + 9 His-tRNA(CAU) + 16 Ile-tRNA(AUA) + 10 Ile-tRNA(AUC) + 31 Ile-tRNA(AUU) + 11 Leu-tRNA(CUA) + 6 Leu-tRNA(CUC) + 5 Leu-tRNA(CUG) + 18 Leu-tRNA(CUU) + 23 Leu-tRNA(UUA) + 10 Leu-tRNA(UUG) + 32 Lys-tRNA(AAA) + 19 Lys-tRNA(AAG) + Met1-tRNA(AUG1) + 17 Met2-tRNA(AUG) + 7 Phe-tRNA(UUC) + 20 Phe-tRNA(UUU) + 12 Pro-tRNA(CCA) + 6 Pro-tRNA(CCC) + 20 Pro-tRNA(CCU) + 8 Ser-tRNA(AGC) + 8 Ser-tRNA(UCA) + 18 Ser-tRNA(UCC) + 8 Ser-tRNA(UCG) + 19 Ser-tRNA(UCU) + 17 Thr-tRNA(ACA) + 8 Thr-tRNA(ACC) + 10 Thr-tRNA(ACU) + Trp-tRNA(UGG) + 6 Tyr-tRNA(UAC) + 12 Tyr-tRNA(UAU) + 14 Val-tRNA(GUA) + 9 Val-tRNA(GUC) + 11 Val-tRNA(GUG) + 18 Val-tRNA(GUU) + 8 Arg-tRNA(AGG) + 3 Arg-tRNA(CGC) + 4 Cys-tRNA(UGC) + 3 Cys-tRNA(UGU) + 11 Gly-tRNA(GGA) + 4 Pro-tRNA(CCG) + 8 Ser-tRNA(AGU) + 6 Thr-tRNA(ACG) + 3 Arg-tRNA(CGA) => 3215 H+ + 3215 phosphate + 1653 ADP + 1562 GDP + 32 tRNA(AAA) + 11 tRNA(AAC) + 19 tRNA(AAG) + 17 tRNA(AAU) + 17 tRNA(ACA) + 8 tRNA(ACC) + 10 tRNA(ACU) + 19 tRNA(AGA) + 8 tRNA(AGC) + 16 tRNA(AUA) + 10 tRNA(AUC) + 17 tRNA(AUG) + tRNA(AUG1) + 31 tRNA(AUU) + 11 tRNA(CAA) + 5 tRNA(CAC) + 4 tRNA(CAG) + 9 tRNA(CAU) + 12 tRNA(CCA) + 6 tRNA(CCC) + 20 tRNA(CCU) + 5 tRNA(CGU) + 11 tRNA(CUA) + 6 tRNA(CUC) + 5 tRNA(CUG) + 18 tRNA(CUU) + 43 tRNA(GAA) + 15 tRNA(GAC) + 14 tRNA(GAG) + 34 tRNA(GAU) + 24 tRNA(GCA) + 8 tRNA(GCC) + 7 tRNA(GCG) + 27 tRNA(GCU) + 16 tRNA(GGC) + 6 tRNA(GGG) + 24 tRNA(GGU) + 14 tRNA(GUA) + 9 tRNA(GUC) + 11 tRNA(GUG) + 18 tRNA(GUU) + 6 tRNA(UAC) + 12 tRNA(UAU) + 8 tRNA(UCA) + 18 tRNA(UCC) + 8 tRNA(UCG) + 19 tRNA(UCU) + tRNA(UGG) + 23 tRNA(UUA) + 7 tRNA(UUC) + 10 tRNA(UUG) + 20 tRNA(UUU) + 6 tRNA(ACG) + 8 tRNA(AGG) + 8 tRNA(AGU) + 4 tRNA(CCG) + 3 tRNA(CGC) + 11 tRNA(GGA) + 4 tRNA(UGC) + 3 tRNA(UGU) + 3 tRNA(CGA) + YLR397C_peptide  (cytoplasm)
   Genes: Ribosome

15935. YLR397C folding (YLR397C_folding_cytoplasm)
   YLR397C_peptide => YLR397C_folding  (cytoplasm)

15936. YLR397C Misfolding (YLR397C_misfolding_cytoplasm)
   YLR397C_folding => YLR397C_misfolding  (cytoplasm)

15937. YLR397C refolding (YLR397C_refolding_cytoplasm)
   YLR397C_misfolding => YLR397C_folding  (cytoplasm)

15938. YLR397C Misfolding degradation (YLR397C_degradation_misfolding_cytoplasm)
   YLR397C_misfolding => YLR397C_subunit  (cytoplasm)

15939. degradation of YLR397C Peptide (YLR397C_subunit_degradation)
   1014 H2O + 1014 ATP + YLR397C_subunit => 1014 H+ + 1014 phosphate + 57 L-glutamate + 18 L-methionine + 66 L-alanine + 15 L-glutamine + 1014 ADP + 49 L-aspartate + 57 L-glycine + 38 L-arginine + 28 L-asparagine + 69 L-serine + 7 L-cysteine + 14 L-histidine + 57 L-isoleucine + 42 L-proline + 41 L-threonine + L-tryptophan + 18 L-tyrosine + 73 L-leucine + 51 L-lysine + 27 L-phenylalanine + 52 L-valine  (cytoplasm)
   Genes: Proteasome

15940. biosynthesis of YLR449W Peptide (YLR449W_translation)
   1596 H2O + 810 ATP + 786 GTP + 4 Ala-tRNA(GCA) + 4 Ala-tRNA(GCC) + 2 Ala-tRNA(GCG) + 9 Ala-tRNA(GCU) + 5 Arg-tRNA(AGA) + 2 Arg-tRNA(CGU) + 9 Asn-tRNA(AAC) + 6 Asn-tRNA(AAU) + 21 Asp-tRNA(GAC) + 19 Asp-tRNA(GAU) + 10 Gln-tRNA(CAA) + 41 Glu-tRNA(GAA) + 13 Glu-tRNA(GAG) + 6 Gly-tRNA(GGC) + Gly-tRNA(GGG) + 15 Gly-tRNA(GGU) + 3 His-tRNA(CAU) + Ile-tRNA(AUA) + 8 Ile-tRNA(AUC) + 10 Ile-tRNA(AUU) + 3 Leu-tRNA(CUA) + 2 Leu-tRNA(CUC) + 3 Leu-tRNA(CUG) + 4 Leu-tRNA(CUU) + 5 Leu-tRNA(UUA) + 7 Leu-tRNA(UUG) + 28 Lys-tRNA(AAA) + 19 Lys-tRNA(AAG) + Met1-tRNA(AUG1) + 5 Met2-tRNA(AUG) + 4 Phe-tRNA(UUC) + 5 Phe-tRNA(UUU) + 13 Pro-tRNA(CCA) + 2 Pro-tRNA(CCC) + 6 Pro-tRNA(CCU) + 2 Ser-tRNA(AGC) + 5 Ser-tRNA(UCA) + 4 Ser-tRNA(UCC) + Ser-tRNA(UCG) + 8 Ser-tRNA(UCU) + 4 Thr-tRNA(ACA) + 8 Thr-tRNA(ACC) + 3 Thr-tRNA(ACU) + Trp-tRNA(UGG) + 7 Tyr-tRNA(UAC) + 5 Tyr-tRNA(UAU) + 3 Val-tRNA(GUA) + 9 Val-tRNA(GUC) + 12 Val-tRNA(GUU) + 3 Arg-tRNA(AGG) + 2 Arg-tRNA(CGC) + Cys-tRNA(UGC) + 4 Gly-tRNA(GGA) + Pro-tRNA(CCG) + 10 Ser-tRNA(AGU) + 3 Thr-tRNA(ACG) => 1596 H+ + 1596 phosphate + 810 ADP + 786 GDP + 28 tRNA(AAA) + 9 tRNA(AAC) + 19 tRNA(AAG) + 6 tRNA(AAU) + 4 tRNA(ACA) + 8 tRNA(ACC) + 3 tRNA(ACU) + 5 tRNA(AGA) + 2 tRNA(AGC) + tRNA(AUA) + 8 tRNA(AUC) + 5 tRNA(AUG) + tRNA(AUG1) + 10 tRNA(AUU) + 10 tRNA(CAA) + 3 tRNA(CAU) + 13 tRNA(CCA) + 2 tRNA(CCC) + 6 tRNA(CCU) + 2 tRNA(CGU) + 3 tRNA(CUA) + 2 tRNA(CUC) + 3 tRNA(CUG) + 4 tRNA(CUU) + 41 tRNA(GAA) + 21 tRNA(GAC) + 13 tRNA(GAG) + 19 tRNA(GAU) + 4 tRNA(GCA) + 4 tRNA(GCC) + 2 tRNA(GCG) + 9 tRNA(GCU) + 6 tRNA(GGC) + tRNA(GGG) + 15 tRNA(GGU) + 3 tRNA(GUA) + 9 tRNA(GUC) + 12 tRNA(GUU) + 7 tRNA(UAC) + 5 tRNA(UAU) + 5 tRNA(UCA) + 4 tRNA(UCC) + tRNA(UCG) + 8 tRNA(UCU) + tRNA(UGG) + 5 tRNA(UUA) + 4 tRNA(UUC) + 7 tRNA(UUG) + 5 tRNA(UUU) + 3 tRNA(ACG) + 3 tRNA(AGG) + 10 tRNA(AGU) + tRNA(CCG) + 2 tRNA(CGC) + 4 tRNA(GGA) + tRNA(UGC) + YLR449W_peptide  (cytoplasm)
   Genes: Ribosome

15941. YLR449W folding (YLR449W_folding_cytoplasm)
   YLR449W_peptide => YLR449W_folding  (cytoplasm)

15942. YLR449W Misfolding (YLR449W_misfolding_cytoplasm)
   YLR449W_folding => YLR449W_misfolding  (cytoplasm)

15943. YLR449W refolding (YLR449W_refolding_cytoplasm)
   YLR449W_misfolding => YLR449W_folding  (cytoplasm)

15944. YLR449W Misfolding degradation (YLR449W_degradation_misfolding_cytoplasm)
   YLR449W_misfolding => YLR449W_subunit  (cytoplasm)

15945. degradation of YLR449W Peptide (YLR449W_subunit_degradation)
   509 H2O + 509 ATP + YLR449W_subunit => 509 H+ + 509 phosphate + 54 L-glutamate + 6 L-methionine + 19 L-alanine + 10 L-glutamine + 509 ADP + 40 L-aspartate + 26 L-glycine + 12 L-arginine + 15 L-asparagine + 30 L-serine + L-cysteine + 3 L-histidine + 19 L-isoleucine + 22 L-proline + 18 L-threonine + L-tryptophan + 12 L-tyrosine + 24 L-leucine + 47 L-lysine + 9 L-phenylalanine + 24 L-valine  (cytoplasm)
   Genes: Proteasome

15946. biosynthesis of YML074C Peptide (YML074C_translation)
   1679 H2O + 855 ATP + 824 GTP + 3 Ala-tRNA(GCA) + 6 Ala-tRNA(GCC) + 9 Ala-tRNA(GCU) + 6 Arg-tRNA(AGA) + 5 Arg-tRNA(CGU) + 7 Asn-tRNA(AAC) + 3 Asn-tRNA(AAU) + 24 Asp-tRNA(GAC) + 21 Asp-tRNA(GAU) + 11 Gln-tRNA(CAA) + Gln-tRNA(CAG) + 62 Glu-tRNA(GAA) + 11 Glu-tRNA(GAG) + 9 Gly-tRNA(GGC) + Gly-tRNA(GGG) + 16 Gly-tRNA(GGU) + His-tRNA(CAC) + 2 His-tRNA(CAU) + 2 Ile-tRNA(AUA) + 11 Ile-tRNA(AUC) + 11 Ile-tRNA(AUU) + Leu-tRNA(CUA) + 2 Leu-tRNA(CUG) + 2 Leu-tRNA(CUU) + 6 Leu-tRNA(UUA) + 11 Leu-tRNA(UUG) + 23 Lys-tRNA(AAA) + 25 Lys-tRNA(AAG) + Met1-tRNA(AUG1) + 7 Met2-tRNA(AUG) + 6 Phe-tRNA(UUC) + 5 Phe-tRNA(UUU) + 15 Pro-tRNA(CCA) + 2 Pro-tRNA(CCC) + 3 Pro-tRNA(CCU) + 4 Ser-tRNA(AGC) + 4 Ser-tRNA(UCC) + Ser-tRNA(UCG) + 7 Ser-tRNA(UCU) + 2 Thr-tRNA(ACA) + 7 Thr-tRNA(ACC) + 7 Thr-tRNA(ACU) + Trp-tRNA(UGG) + 6 Tyr-tRNA(UAC) + 4 Tyr-tRNA(UAU) + 3 Val-tRNA(GUA) + 7 Val-tRNA(GUC) + 13 Val-tRNA(GUU) + Arg-tRNA(AGG) + 2 Gly-tRNA(GGA) + 4 Pro-tRNA(CCG) + 6 Ser-tRNA(AGU) + Thr-tRNA(ACG) => 1679 H+ + 1679 phosphate + 855 ADP + 824 GDP + 23 tRNA(AAA) + 7 tRNA(AAC) + 25 tRNA(AAG) + 3 tRNA(AAU) + 2 tRNA(ACA) + 7 tRNA(ACC) + 7 tRNA(ACU) + 6 tRNA(AGA) + 4 tRNA(AGC) + 2 tRNA(AUA) + 11 tRNA(AUC) + 7 tRNA(AUG) + tRNA(AUG1) + 11 tRNA(AUU) + 11 tRNA(CAA) + tRNA(CAC) + tRNA(CAG) + 2 tRNA(CAU) + 15 tRNA(CCA) + 2 tRNA(CCC) + 3 tRNA(CCU) + 5 tRNA(CGU) + tRNA(CUA) + 2 tRNA(CUG) + 2 tRNA(CUU) + 62 tRNA(GAA) + 24 tRNA(GAC) + 11 tRNA(GAG) + 21 tRNA(GAU) + 3 tRNA(GCA) + 6 tRNA(GCC) + 9 tRNA(GCU) + 9 tRNA(GGC) + tRNA(GGG) + 16 tRNA(GGU) + 3 tRNA(GUA) + 7 tRNA(GUC) + 13 tRNA(GUU) + 6 tRNA(UAC) + 4 tRNA(UAU) + 4 tRNA(UCC) + tRNA(UCG) + 7 tRNA(UCU) + tRNA(UGG) + 6 tRNA(UUA) + 6 tRNA(UUC) + 11 tRNA(UUG) + 5 tRNA(UUU) + tRNA(ACG) + tRNA(AGG) + 6 tRNA(AGU) + 4 tRNA(CCG) + 2 tRNA(GGA) + YML074C_peptide  (cytoplasm)
   Genes: Ribosome

15947. YML074C folding (YML074C_folding_cytoplasm)
   YML074C_peptide => YML074C_folding  (cytoplasm)

15948. YML074C Misfolding (YML074C_misfolding_cytoplasm)
   YML074C_folding => YML074C_misfolding  (cytoplasm)

15949. YML074C refolding (YML074C_refolding_cytoplasm)
   YML074C_misfolding => YML074C_folding  (cytoplasm)

15950. YML074C Misfolding degradation (YML074C_degradation_misfolding_cytoplasm)
   YML074C_misfolding => YML074C_subunit  (cytoplasm)

15951. degradation of YML074C Peptide (YML074C_subunit_degradation)
   534 H2O + 534 ATP + YML074C_subunit => 534 H+ + 534 phosphate + 73 L-glutamate + 8 L-methionine + 18 L-alanine + 12 L-glutamine + 534 ADP + 45 L-aspartate + 28 L-glycine + 12 L-arginine + 10 L-asparagine + 22 L-serine + 3 L-histidine + 24 L-isoleucine + 24 L-proline + 17 L-threonine + L-tryptophan + 10 L-tyrosine + 22 L-leucine + 48 L-lysine + 11 L-phenylalanine + 23 L-valine  (cytoplasm)
   Genes: Proteasome

15952. biosynthesis of YMR049C Peptide (YMR049C_translation)
   3288 H2O + 1672 ATP + 1616 GTP + 7 Ala-tRNA(GCA) + 15 Ala-tRNA(GCC) + 3 Ala-tRNA(GCG) + 18 Ala-tRNA(GCU) + 24 Arg-tRNA(AGA) + 5 Arg-tRNA(CGU) + 17 Asn-tRNA(AAC) + 24 Asn-tRNA(AAU) + 18 Asp-tRNA(GAC) + 54 Asp-tRNA(GAU) + 19 Gln-tRNA(CAA) + 56 Glu-tRNA(GAA) + 18 Glu-tRNA(GAG) + 8 Gly-tRNA(GGC) + 2 Gly-tRNA(GGG) + 25 Gly-tRNA(GGU) + 8 His-tRNA(CAC) + 11 His-tRNA(CAU) + 7 Ile-tRNA(AUA) + 12 Ile-tRNA(AUC) + 34 Ile-tRNA(AUU) + 10 Leu-tRNA(CUA) + Leu-tRNA(CUC) + 7 Leu-tRNA(CUG) + 8 Leu-tRNA(CUU) + 30 Leu-tRNA(UUA) + 11 Leu-tRNA(UUG) + 41 Lys-tRNA(AAA) + 28 Lys-tRNA(AAG) + Met1-tRNA(AUG1) + 12 Met2-tRNA(AUG) + 9 Phe-tRNA(UUC) + 10 Phe-tRNA(UUU) + 19 Pro-tRNA(CCA) + 3 Pro-tRNA(CCC) + 21 Pro-tRNA(CCU) + 5 Ser-tRNA(AGC) + 7 Ser-tRNA(UCA) + 10 Ser-tRNA(UCC) + 5 Ser-tRNA(UCG) + 27 Ser-tRNA(UCU) + 10 Thr-tRNA(ACA) + 8 Thr-tRNA(ACC) + 17 Thr-tRNA(ACU) + 14 Trp-tRNA(UGG) + 13 Tyr-tRNA(UAC) + 14 Tyr-tRNA(UAU) + 9 Val-tRNA(GUA) + 9 Val-tRNA(GUC) + 5 Val-tRNA(GUG) + 18 Val-tRNA(GUU) + 7 Arg-tRNA(AGG) + 2 Arg-tRNA(CGC) + 3 Cys-tRNA(UGC) + 2 Cys-tRNA(UGU) + 6 Gly-tRNA(GGA) + 5 Pro-tRNA(CCG) + 10 Ser-tRNA(AGU) + 5 Thr-tRNA(ACG) => 3288 H+ + 3288 phosphate + 1672 ADP + 1616 GDP + 41 tRNA(AAA) + 17 tRNA(AAC) + 28 tRNA(AAG) + 24 tRNA(AAU) + 10 tRNA(ACA) + 8 tRNA(ACC) + 17 tRNA(ACU) + 24 tRNA(AGA) + 5 tRNA(AGC) + 7 tRNA(AUA) + 12 tRNA(AUC) + 12 tRNA(AUG) + tRNA(AUG1) + 34 tRNA(AUU) + 19 tRNA(CAA) + 8 tRNA(CAC) + 11 tRNA(CAU) + 19 tRNA(CCA) + 3 tRNA(CCC) + 21 tRNA(CCU) + 5 tRNA(CGU) + 10 tRNA(CUA) + tRNA(CUC) + 7 tRNA(CUG) + 8 tRNA(CUU) + 56 tRNA(GAA) + 18 tRNA(GAC) + 18 tRNA(GAG) + 54 tRNA(GAU) + 7 tRNA(GCA) + 15 tRNA(GCC) + 3 tRNA(GCG) + 18 tRNA(GCU) + 8 tRNA(GGC) + 2 tRNA(GGG) + 25 tRNA(GGU) + 9 tRNA(GUA) + 9 tRNA(GUC) + 5 tRNA(GUG) + 18 tRNA(GUU) + 13 tRNA(UAC) + 14 tRNA(UAU) + 7 tRNA(UCA) + 10 tRNA(UCC) + 5 tRNA(UCG) + 27 tRNA(UCU) + 14 tRNA(UGG) + 30 tRNA(UUA) + 9 tRNA(UUC) + 11 tRNA(UUG) + 10 tRNA(UUU) + 5 tRNA(ACG) + 7 tRNA(AGG) + 10 tRNA(AGU) + 5 tRNA(CCG) + 2 tRNA(CGC) + 6 tRNA(GGA) + 3 tRNA(UGC) + 2 tRNA(UGU) + YMR049C_peptide  (cytoplasm)
   Genes: Ribosome

15953. YMR049C folding (YMR049C_folding_cytoplasm)
   YMR049C_peptide => YMR049C_folding  (cytoplasm)

15954. YMR049C Misfolding (YMR049C_misfolding_cytoplasm)
   YMR049C_folding => YMR049C_misfolding  (cytoplasm)

15955. YMR049C refolding (YMR049C_refolding_cytoplasm)
   YMR049C_misfolding => YMR049C_folding  (cytoplasm)

15956. YMR049C Misfolding degradation (YMR049C_degradation_misfolding_cytoplasm)
   YMR049C_misfolding => YMR049C_subunit  (cytoplasm)

15957. degradation of YMR049C Peptide (YMR049C_subunit_degradation)
   1049 H2O + 1049 ATP + YMR049C_subunit => 1049 H+ + 1049 phosphate + 74 L-glutamate + 13 L-methionine + 43 L-alanine + 19 L-glutamine + 1049 ADP + 72 L-aspartate + 41 L-glycine + 38 L-arginine + 41 L-asparagine + 64 L-serine + 5 L-cysteine + 19 L-histidine + 53 L-isoleucine + 48 L-proline + 40 L-threonine + 14 L-tryptophan + 27 L-tyrosine + 67 L-leucine + 69 L-lysine + 19 L-phenylalanine + 41 L-valine  (cytoplasm)
   Genes: Proteasome

15958. biosynthesis of YMR285C Peptide (YMR285C_translation)
   2072 H2O + 1040 ATP + 1032 GTP + 9 Ala-tRNA(GCA) + 3 Ala-tRNA(GCC) + 3 Ala-tRNA(GCG) + 8 Ala-tRNA(GCU) + 14 Arg-tRNA(AGA) + 5 Arg-tRNA(CGU) + 8 Asn-tRNA(AAC) + 18 Asn-tRNA(AAU) + 10 Asp-tRNA(GAC) + 25 Asp-tRNA(GAU) + 15 Gln-tRNA(CAA) + 6 Gln-tRNA(CAG) + 30 Glu-tRNA(GAA) + 9 Glu-tRNA(GAG) + 5 Gly-tRNA(GGC) + 4 Gly-tRNA(GGG) + 15 Gly-tRNA(GGU) + 2 His-tRNA(CAC) + 17 His-tRNA(CAU) + 2 Ile-tRNA(AUA) + 6 Ile-tRNA(AUC) + 10 Ile-tRNA(AUU) + 9 Leu-tRNA(CUA) + 3 Leu-tRNA(CUC) + 3 Leu-tRNA(CUG) + 3 Leu-tRNA(CUU) + 14 Leu-tRNA(UUA) + 10 Leu-tRNA(UUG) + 33 Lys-tRNA(AAA) + 17 Lys-tRNA(AAG) + Met1-tRNA(AUG1) + 13 Met2-tRNA(AUG) + 7 Phe-tRNA(UUC) + 17 Phe-tRNA(UUU) + 10 Pro-tRNA(CCA) + 4 Pro-tRNA(CCC) + 5 Pro-tRNA(CCU) + 4 Ser-tRNA(AGC) + 5 Ser-tRNA(UCA) + 5 Ser-tRNA(UCC) + 4 Ser-tRNA(UCG) + 10 Ser-tRNA(UCU) + 8 Thr-tRNA(ACA) + 4 Thr-tRNA(ACC) + 7 Thr-tRNA(ACU) + 8 Trp-tRNA(UGG) + 3 Tyr-tRNA(UAC) + 16 Tyr-tRNA(UAU) + 6 Val-tRNA(GUA) + 6 Val-tRNA(GUC) + 7 Val-tRNA(GUG) + 14 Val-tRNA(GUU) + 5 Arg-tRNA(AGG) + Arg-tRNA(CGC) + 6 Cys-tRNA(UGC) + 4 Cys-tRNA(UGU) + 6 Gly-tRNA(GGA) + 5 Pro-tRNA(CCG) + 5 Ser-tRNA(AGU) + 2 Thr-tRNA(ACG) + Arg-tRNA(CGA) => 2072 H+ + 2072 phosphate + 1040 ADP + 1032 GDP + 33 tRNA(AAA) + 8 tRNA(AAC) + 17 tRNA(AAG) + 18 tRNA(AAU) + 8 tRNA(ACA) + 4 tRNA(ACC) + 7 tRNA(ACU) + 14 tRNA(AGA) + 4 tRNA(AGC) + 2 tRNA(AUA) + 6 tRNA(AUC) + 13 tRNA(AUG) + tRNA(AUG1) + 10 tRNA(AUU) + 15 tRNA(CAA) + 2 tRNA(CAC) + 6 tRNA(CAG) + 17 tRNA(CAU) + 10 tRNA(CCA) + 4 tRNA(CCC) + 5 tRNA(CCU) + 5 tRNA(CGU) + 9 tRNA(CUA) + 3 tRNA(CUC) + 3 tRNA(CUG) + 3 tRNA(CUU) + 30 tRNA(GAA) + 10 tRNA(GAC) + 9 tRNA(GAG) + 25 tRNA(GAU) + 9 tRNA(GCA) + 3 tRNA(GCC) + 3 tRNA(GCG) + 8 tRNA(GCU) + 5 tRNA(GGC) + 4 tRNA(GGG) + 15 tRNA(GGU) + 6 tRNA(GUA) + 6 tRNA(GUC) + 7 tRNA(GUG) + 14 tRNA(GUU) + 3 tRNA(UAC) + 16 tRNA(UAU) + 5 tRNA(UCA) + 5 tRNA(UCC) + 4 tRNA(UCG) + 10 tRNA(UCU) + 8 tRNA(UGG) + 14 tRNA(UUA) + 7 tRNA(UUC) + 10 tRNA(UUG) + 17 tRNA(UUU) + 2 tRNA(ACG) + 5 tRNA(AGG) + 5 tRNA(AGU) + 5 tRNA(CCG) + tRNA(CGC) + 6 tRNA(GGA) + 6 tRNA(UGC) + 4 tRNA(UGU) + tRNA(CGA) + YMR285C_peptide  (cytoplasm)
   Genes: Ribosome

15959. YMR285C folding (YMR285C_folding_cytoplasm)
   YMR285C_peptide => YMR285C_folding  (cytoplasm)

15960. YMR285C Misfolding (YMR285C_misfolding_cytoplasm)
   YMR285C_folding => YMR285C_misfolding  (cytoplasm)

15961. YMR285C refolding (YMR285C_refolding_cytoplasm)
   YMR285C_misfolding => YMR285C_folding  (cytoplasm)

15962. YMR285C Misfolding degradation (YMR285C_degradation_misfolding_cytoplasm)
   YMR285C_misfolding => YMR285C_subunit  (cytoplasm)

15963. degradation of YMR285C Peptide (YMR285C_subunit_degradation)
   669 H2O + 669 ATP + YMR285C_subunit => 669 H+ + 669 phosphate + 39 L-glutamate + 14 L-methionine + 23 L-alanine + 21 L-glutamine + 669 ADP + 35 L-aspartate + 30 L-glycine + 26 L-arginine + 26 L-asparagine + 33 L-serine + 10 L-cysteine + 19 L-histidine + 18 L-isoleucine + 24 L-proline + 21 L-threonine + 8 L-tryptophan + 19 L-tyrosine + 42 L-leucine + 50 L-lysine + 24 L-phenylalanine + 33 L-valine  (cytoplasm)
   Genes: Proteasome

15964. biosynthesis of YNL002C Peptide (YNL002C_translation)
   1335 H2O + 689 ATP + 646 GTP + 6 Ala-tRNA(GCA) + 3 Ala-tRNA(GCC) + 2 Ala-tRNA(GCG) + 10 Ala-tRNA(GCU) + 17 Arg-tRNA(AGA) + 2 Arg-tRNA(CGU) + 6 Asn-tRNA(AAC) + 15 Asn-tRNA(AAU) + 6 Asp-tRNA(GAC) + 7 Asp-tRNA(GAU) + 8 Gln-tRNA(CAA) + 2 Gln-tRNA(CAG) + 24 Glu-tRNA(GAA) + 10 Glu-tRNA(GAG) + 3 Gly-tRNA(GGC) + Gly-tRNA(GGG) + 7 Gly-tRNA(GGU) + His-tRNA(CAC) + 3 His-tRNA(CAU) + 7 Ile-tRNA(AUA) + 6 Ile-tRNA(AUC) + 16 Ile-tRNA(AUU) + 2 Leu-tRNA(CUA) + Leu-tRNA(CUC) + Leu-tRNA(CUG) + 5 Leu-tRNA(CUU) + 10 Leu-tRNA(UUA) + 11 Leu-tRNA(UUG) + 16 Lys-tRNA(AAA) + 17 Lys-tRNA(AAG) + Met1-tRNA(AUG1) + Met2-tRNA(AUG) + 5 Phe-tRNA(UUC) + 6 Phe-tRNA(UUU) + 5 Pro-tRNA(CCA) + 3 Pro-tRNA(CCU) + 3 Ser-tRNA(UCA) + Ser-tRNA(UCC) + 15 Ser-tRNA(UCU) + 2 Thr-tRNA(ACA) + 2 Thr-tRNA(ACC) + 11 Thr-tRNA(ACU) + 2 Tyr-tRNA(UAC) + 2 Tyr-tRNA(UAU) + 5 Val-tRNA(GUA) + 5 Val-tRNA(GUC) + 2 Val-tRNA(GUG) + 9 Val-tRNA(GUU) + 5 Arg-tRNA(AGG) + Arg-tRNA(CGG) + 2 Cys-tRNA(UGU) + 3 Gly-tRNA(GGA) + 2 Pro-tRNA(CCG) + 3 Ser-tRNA(AGU) + Thr-tRNA(ACG) => 1335 H+ + 1335 phosphate + 689 ADP + 646 GDP + 16 tRNA(AAA) + 6 tRNA(AAC) + 17 tRNA(AAG) + 15 tRNA(AAU) + 2 tRNA(ACA) + 2 tRNA(ACC) + 11 tRNA(ACU) + 17 tRNA(AGA) + 7 tRNA(AUA) + 6 tRNA(AUC) + tRNA(AUG) + tRNA(AUG1) + 16 tRNA(AUU) + 8 tRNA(CAA) + tRNA(CAC) + 2 tRNA(CAG) + 3 tRNA(CAU) + 5 tRNA(CCA) + 3 tRNA(CCU) + 2 tRNA(CGU) + 2 tRNA(CUA) + tRNA(CUC) + tRNA(CUG) + 5 tRNA(CUU) + 24 tRNA(GAA) + 6 tRNA(GAC) + 10 tRNA(GAG) + 7 tRNA(GAU) + 6 tRNA(GCA) + 3 tRNA(GCC) + 2 tRNA(GCG) + 10 tRNA(GCU) + 3 tRNA(GGC) + tRNA(GGG) + 7 tRNA(GGU) + 5 tRNA(GUA) + 5 tRNA(GUC) + 2 tRNA(GUG) + 9 tRNA(GUU) + 2 tRNA(UAC) + 2 tRNA(UAU) + 3 tRNA(UCA) + tRNA(UCC) + 15 tRNA(UCU) + 10 tRNA(UUA) + 5 tRNA(UUC) + 11 tRNA(UUG) + 6 tRNA(UUU) + tRNA(ACG) + 5 tRNA(AGG) + 3 tRNA(AGU) + 2 tRNA(CCG) + tRNA(CGG) + 3 tRNA(GGA) + 2 tRNA(UGU) + YNL002C_peptide  (cytoplasm)
   Genes: Ribosome

15965. YNL002C folding (YNL002C_folding_cytoplasm)
   YNL002C_peptide => YNL002C_folding  (cytoplasm)

15966. YNL002C Misfolding (YNL002C_misfolding_cytoplasm)
   YNL002C_folding => YNL002C_misfolding  (cytoplasm)

15967. YNL002C refolding (YNL002C_refolding_cytoplasm)
   YNL002C_misfolding => YNL002C_folding  (cytoplasm)

15968. YNL002C Misfolding degradation (YNL002C_degradation_misfolding_cytoplasm)
   YNL002C_misfolding => YNL002C_subunit  (cytoplasm)

15969. degradation of YNL002C Peptide (YNL002C_subunit_degradation)
   418 H2O + 418 ATP + YNL002C_subunit => 418 H+ + 418 phosphate + 34 L-glutamate + 2 L-methionine + 21 L-alanine + 10 L-glutamine + 418 ADP + 13 L-aspartate + 14 L-glycine + 25 L-arginine + 21 L-asparagine + 22 L-serine + 2 L-cysteine + 4 L-histidine + 29 L-isoleucine + 10 L-proline + 16 L-threonine + 4 L-tyrosine + 30 L-leucine + 33 L-lysine + 11 L-phenylalanine + 21 L-valine  (cytoplasm)
   Genes: Proteasome

15970. biosynthesis of YNL061W Peptide (YNL061W_translation)
   2530 H2O + 1292 ATP + 1238 GTP + 16 Ala-tRNA(GCA) + 10 Ala-tRNA(GCC) + 7 Ala-tRNA(GCG) + 19 Ala-tRNA(GCU) + 24 Arg-tRNA(AGA) + 5 Arg-tRNA(CGU) + 12 Asn-tRNA(AAC) + 16 Asn-tRNA(AAU) + 16 Asp-tRNA(GAC) + 33 Asp-tRNA(GAU) + 17 Gln-tRNA(CAA) + 2 Gln-tRNA(CAG) + 55 Glu-tRNA(GAA) + 18 Glu-tRNA(GAG) + 3 Gly-tRNA(GGC) + 2 Gly-tRNA(GGG) + 22 Gly-tRNA(GGU) + 4 His-tRNA(CAC) + 6 His-tRNA(CAU) + 6 Ile-tRNA(AUA) + 7 Ile-tRNA(AUC) + 18 Ile-tRNA(AUU) + 10 Leu-tRNA(CUA) + 2 Leu-tRNA(CUG) + 10 Leu-tRNA(CUU) + 12 Leu-tRNA(UUA) + 14 Leu-tRNA(UUG) + 26 Lys-tRNA(AAA) + 31 Lys-tRNA(AAG) + Met1-tRNA(AUG1) + 10 Met2-tRNA(AUG) + 12 Phe-tRNA(UUC) + 14 Phe-tRNA(UUU) + 18 Pro-tRNA(CCA) + Pro-tRNA(CCC) + 7 Pro-tRNA(CCU) + 5 Ser-tRNA(UCA) + 4 Ser-tRNA(UCC) + 5 Ser-tRNA(UCG) + 17 Ser-tRNA(UCU) + 6 Thr-tRNA(ACA) + 10 Thr-tRNA(ACC) + 12 Thr-tRNA(ACU) + Trp-tRNA(UGG) + 8 Tyr-tRNA(UAC) + 8 Tyr-tRNA(UAU) + 5 Val-tRNA(GUA) + 8 Val-tRNA(GUC) + 7 Val-tRNA(GUG) + 13 Val-tRNA(GUU) + 4 Arg-tRNA(AGG) + 2 Cys-tRNA(UGC) + 5 Cys-tRNA(UGU) + 4 Gly-tRNA(GGA) + Pro-tRNA(CCG) + 4 Ser-tRNA(AGU) + 3 Thr-tRNA(ACG) => 2530 H+ + 2530 phosphate + 1292 ADP + 1238 GDP + 26 tRNA(AAA) + 12 tRNA(AAC) + 31 tRNA(AAG) + 16 tRNA(AAU) + 6 tRNA(ACA) + 10 tRNA(ACC) + 12 tRNA(ACU) + 24 tRNA(AGA) + 6 tRNA(AUA) + 7 tRNA(AUC) + 10 tRNA(AUG) + tRNA(AUG1) + 18 tRNA(AUU) + 17 tRNA(CAA) + 4 tRNA(CAC) + 2 tRNA(CAG) + 6 tRNA(CAU) + 18 tRNA(CCA) + tRNA(CCC) + 7 tRNA(CCU) + 5 tRNA(CGU) + 10 tRNA(CUA) + 2 tRNA(CUG) + 10 tRNA(CUU) + 55 tRNA(GAA) + 16 tRNA(GAC) + 18 tRNA(GAG) + 33 tRNA(GAU) + 16 tRNA(GCA) + 10 tRNA(GCC) + 7 tRNA(GCG) + 19 tRNA(GCU) + 3 tRNA(GGC) + 2 tRNA(GGG) + 22 tRNA(GGU) + 5 tRNA(GUA) + 8 tRNA(GUC) + 7 tRNA(GUG) + 13 tRNA(GUU) + 8 tRNA(UAC) + 8 tRNA(UAU) + 5 tRNA(UCA) + 4 tRNA(UCC) + 5 tRNA(UCG) + 17 tRNA(UCU) + tRNA(UGG) + 12 tRNA(UUA) + 12 tRNA(UUC) + 14 tRNA(UUG) + 14 tRNA(UUU) + 3 tRNA(ACG) + 4 tRNA(AGG) + 4 tRNA(AGU) + tRNA(CCG) + 4 tRNA(GGA) + 2 tRNA(UGC) + 5 tRNA(UGU) + YNL061W_peptide  (cytoplasm)
   Genes: Ribosome

15971. YNL061W folding (YNL061W_folding_cytoplasm)
   YNL061W_peptide => YNL061W_folding  (cytoplasm)

15972. YNL061W Misfolding (YNL061W_misfolding_cytoplasm)
   YNL061W_folding => YNL061W_misfolding  (cytoplasm)

15973. YNL061W refolding (YNL061W_refolding_cytoplasm)
   YNL061W_misfolding => YNL061W_folding  (cytoplasm)

15974. YNL061W Misfolding degradation (YNL061W_degradation_misfolding_cytoplasm)
   YNL061W_misfolding => YNL061W_subunit  (cytoplasm)

15975. degradation of YNL061W Peptide (YNL061W_subunit_degradation)
   803 H2O + 803 ATP + YNL061W_subunit => 803 H+ + 803 phosphate + 73 L-glutamate + 11 L-methionine + 52 L-alanine + 19 L-glutamine + 803 ADP + 49 L-aspartate + 31 L-glycine + 33 L-arginine + 28 L-asparagine + 35 L-serine + 7 L-cysteine + 10 L-histidine + 31 L-isoleucine + 27 L-proline + 31 L-threonine + L-tryptophan + 16 L-tyrosine + 48 L-leucine + 57 L-lysine + 26 L-phenylalanine + 33 L-valine  (cytoplasm)
   Genes: Proteasome

15976. biosynthesis of YNL110C Peptide (YNL110C_translation)
   992 H2O + 550 ATP + 442 GTP + 2 Ala-tRNA(GCA) + 3 Ala-tRNA(GCC) + 5 Ala-tRNA(GCU) + 5 Arg-tRNA(AGA) + 2 Arg-tRNA(CGU) + 2 Asn-tRNA(AAC) + 6 Asn-tRNA(AAU) + Asp-tRNA(GAC) + 9 Asp-tRNA(GAU) + 5 Gln-tRNA(CAA) + 4 Gln-tRNA(CAG) + 21 Glu-tRNA(GAA) + 7 Glu-tRNA(GAG) + Gly-tRNA(GGC) + 2 Gly-tRNA(GGG) + 6 Gly-tRNA(GGU) + 2 His-tRNA(CAC) + 4 His-tRNA(CAU) + 2 Ile-tRNA(AUA) + 4 Ile-tRNA(AUC) + 4 Ile-tRNA(AUU) + 5 Leu-tRNA(CUA) + Leu-tRNA(CUG) + Leu-tRNA(CUU) + 7 Leu-tRNA(UUA) + 5 Leu-tRNA(UUG) + 24 Lys-tRNA(AAA) + 14 Lys-tRNA(AAG) + Met1-tRNA(AUG1) + 4 Met2-tRNA(AUG) + 5 Phe-tRNA(UUC) + Phe-tRNA(UUU) + 3 Pro-tRNA(CCA) + Pro-tRNA(CCC) + 2 Pro-tRNA(CCU) + 3 Ser-tRNA(AGC) + 3 Ser-tRNA(UCA) + 2 Ser-tRNA(UCC) + 2 Ser-tRNA(UCG) + 4 Ser-tRNA(UCU) + 5 Thr-tRNA(ACA) + 4 Thr-tRNA(ACC) + 2 Thr-tRNA(ACU) + Trp-tRNA(UGG) + 3 Tyr-tRNA(UAC) + 4 Tyr-tRNA(UAU) + 5 Val-tRNA(GUA) + 3 Val-tRNA(GUG) + 2 Val-tRNA(GUU) + Arg-tRNA(AGG) + 2 Gly-tRNA(GGA) + 3 Ser-tRNA(AGU) => 992 H+ + 992 phosphate + 550 ADP + 442 GDP + 24 tRNA(AAA) + 2 tRNA(AAC) + 14 tRNA(AAG) + 6 tRNA(AAU) + 5 tRNA(ACA) + 4 tRNA(ACC) + 2 tRNA(ACU) + 5 tRNA(AGA) + 3 tRNA(AGC) + 2 tRNA(AUA) + 4 tRNA(AUC) + 4 tRNA(AUG) + tRNA(AUG1) + 4 tRNA(AUU) + 5 tRNA(CAA) + 2 tRNA(CAC) + 4 tRNA(CAG) + 4 tRNA(CAU) + 3 tRNA(CCA) + tRNA(CCC) + 2 tRNA(CCU) + 2 tRNA(CGU) + 5 tRNA(CUA) + tRNA(CUG) + tRNA(CUU) + 21 tRNA(GAA) + tRNA(GAC) + 7 tRNA(GAG) + 9 tRNA(GAU) + 2 tRNA(GCA) + 3 tRNA(GCC) + 5 tRNA(GCU) + tRNA(GGC) + 2 tRNA(GGG) + 6 tRNA(GGU) + 5 tRNA(GUA) + 3 tRNA(GUG) + 2 tRNA(GUU) + 3 tRNA(UAC) + 4 tRNA(UAU) + 3 tRNA(UCA) + 2 tRNA(UCC) + 2 tRNA(UCG) + 4 tRNA(UCU) + tRNA(UGG) + 7 tRNA(UUA) + 5 tRNA(UUC) + 5 tRNA(UUG) + tRNA(UUU) + tRNA(AGG) + 3 tRNA(AGU) + 2 tRNA(GGA) + YNL110C_peptide  (cytoplasm)
   Genes: Ribosome

15977. YNL110C folding (YNL110C_folding_cytoplasm)
   YNL110C_peptide => YNL110C_folding  (cytoplasm)

15978. YNL110C Misfolding (YNL110C_misfolding_cytoplasm)
   YNL110C_folding => YNL110C_misfolding  (cytoplasm)

15979. YNL110C refolding (YNL110C_refolding_cytoplasm)
   YNL110C_misfolding => YNL110C_folding  (cytoplasm)

15980. YNL110C Misfolding degradation (YNL110C_degradation_misfolding_cytoplasm)
   YNL110C_misfolding => YNL110C_subunit  (cytoplasm)

15981. degradation of YNL110C Peptide (YNL110C_subunit_degradation)
   286 H2O + 286 ATP + YNL110C_subunit => 286 H+ + 286 phosphate + 28 L-glutamate + 5 L-methionine + 10 L-alanine + 9 L-glutamine + 286 ADP + 10 L-aspartate + 11 L-glycine + 8 L-arginine + 8 L-asparagine + 17 L-serine + 6 L-histidine + 10 L-isoleucine + 6 L-proline + 11 L-threonine + L-tryptophan + 7 L-tyrosine + 19 L-leucine + 38 L-lysine + 6 L-phenylalanine + 10 L-valine  (cytoplasm)
   Genes: Proteasome

15982. biosynthesis of YNL112W Peptide (YNL112W_translation)
   2239 H2O + 1145 ATP + 1094 GTP + Ala-tRNA(GCA) + 8 Ala-tRNA(GCC) + 19 Ala-tRNA(GCU) + 32 Arg-tRNA(AGA) + 10 Arg-tRNA(CGU) + 17 Asn-tRNA(AAC) + 12 Asn-tRNA(AAU) + 12 Asp-tRNA(GAC) + 25 Asp-tRNA(GAU) + 20 Gln-tRNA(CAA) + 6 Gln-tRNA(CAG) + 27 Glu-tRNA(GAA) + 4 Glu-tRNA(GAG) + 11 Gly-tRNA(GGC) + 52 Gly-tRNA(GGU) + 4 His-tRNA(CAC) + 4 His-tRNA(CAU) + Ile-tRNA(AUA) + 16 Ile-tRNA(AUC) + 19 Ile-tRNA(AUU) + 7 Leu-tRNA(CUA) + Leu-tRNA(CUG) + Leu-tRNA(CUU) + 11 Leu-tRNA(UUA) + 14 Leu-tRNA(UUG) + 10 Lys-tRNA(AAA) + 17 Lys-tRNA(AAG) + Met1-tRNA(AUG1) + 11 Met2-tRNA(AUG) + 10 Phe-tRNA(UUC) + 5 Phe-tRNA(UUU) + 20 Pro-tRNA(CCA) + 4 Pro-tRNA(CCC) + 3 Pro-tRNA(CCU) + Ser-tRNA(UCA) + 7 Ser-tRNA(UCC) + Ser-tRNA(UCG) + 16 Ser-tRNA(UCU) + 3 Thr-tRNA(ACA) + 5 Thr-tRNA(ACC) + 18 Thr-tRNA(ACU) + 7 Trp-tRNA(UGG) + 17 Tyr-tRNA(UAC) + 8 Tyr-tRNA(UAU) + 4 Val-tRNA(GUC) + 3 Val-tRNA(GUG) + 20 Val-tRNA(GUU) + 3 Arg-tRNA(AGG) + 2 Arg-tRNA(CGC) + Cys-tRNA(UGC) + 4 Cys-tRNA(UGU) + 5 Gly-tRNA(GGA) + 4 Ser-tRNA(AGU) + Thr-tRNA(ACG) + Arg-tRNA(CGA) => 2239 H+ + 2239 phosphate + 1145 ADP + 1094 GDP + 10 tRNA(AAA) + 17 tRNA(AAC) + 17 tRNA(AAG) + 12 tRNA(AAU) + 3 tRNA(ACA) + 5 tRNA(ACC) + 18 tRNA(ACU) + 32 tRNA(AGA) + tRNA(AUA) + 16 tRNA(AUC) + 11 tRNA(AUG) + tRNA(AUG1) + 19 tRNA(AUU) + 20 tRNA(CAA) + 4 tRNA(CAC) + 6 tRNA(CAG) + 4 tRNA(CAU) + 20 tRNA(CCA) + 4 tRNA(CCC) + 3 tRNA(CCU) + 10 tRNA(CGU) + 7 tRNA(CUA) + tRNA(CUG) + tRNA(CUU) + 27 tRNA(GAA) + 12 tRNA(GAC) + 4 tRNA(GAG) + 25 tRNA(GAU) + tRNA(GCA) + 8 tRNA(GCC) + 19 tRNA(GCU) + 11 tRNA(GGC) + 52 tRNA(GGU) + 4 tRNA(GUC) + 3 tRNA(GUG) + 20 tRNA(GUU) + 17 tRNA(UAC) + 8 tRNA(UAU) + tRNA(UCA) + 7 tRNA(UCC) + tRNA(UCG) + 16 tRNA(UCU) + 7 tRNA(UGG) + 11 tRNA(UUA) + 10 tRNA(UUC) + 14 tRNA(UUG) + 5 tRNA(UUU) + tRNA(ACG) + 3 tRNA(AGG) + 4 tRNA(AGU) + 2 tRNA(CGC) + 5 tRNA(GGA) + tRNA(UGC) + 4 tRNA(UGU) + tRNA(CGA) + YNL112W_peptide  (cytoplasm)
   Genes: Ribosome

15983. YNL112W folding (YNL112W_folding_cytoplasm)
   YNL112W_peptide => YNL112W_folding  (cytoplasm)

15984. YNL112W Misfolding (YNL112W_misfolding_cytoplasm)
   YNL112W_folding => YNL112W_misfolding  (cytoplasm)

15985. YNL112W refolding (YNL112W_refolding_cytoplasm)
   YNL112W_misfolding => YNL112W_folding  (cytoplasm)

15986. YNL112W Misfolding degradation (YNL112W_degradation_misfolding_cytoplasm)
   YNL112W_misfolding => YNL112W_subunit  (cytoplasm)

15987. degradation of YNL112W Peptide (YNL112W_subunit_degradation)
   709 H2O + 709 ATP + YNL112W_subunit => 709 H+ + 709 phosphate + 31 L-glutamate + 12 L-methionine + 28 L-alanine + 26 L-glutamine + 709 ADP + 37 L-aspartate + 68 L-glycine + 48 L-arginine + 29 L-asparagine + 29 L-serine + 5 L-cysteine + 8 L-histidine + 36 L-isoleucine + 27 L-proline + 27 L-threonine + 7 L-tryptophan + 25 L-tyrosine + 34 L-leucine + 27 L-lysine + 15 L-phenylalanine + 27 L-valine  (cytoplasm)
   Genes: Proteasome

15988. biosynthesis of YNL163C Peptide (YNL163C_translation)
   4530 H2O + 2308 ATP + 2222 GTP + 27 Ala-tRNA(GCA) + 16 Ala-tRNA(GCC) + 3 Ala-tRNA(GCG) + 15 Ala-tRNA(GCU) + 26 Arg-tRNA(AGA) + 11 Arg-tRNA(CGU) + 17 Asn-tRNA(AAC) + 31 Asn-tRNA(AAU) + 15 Asp-tRNA(GAC) + 56 Asp-tRNA(GAU) + 32 Gln-tRNA(CAA) + 10 Gln-tRNA(CAG) + 69 Glu-tRNA(GAA) + 33 Glu-tRNA(GAG) + 9 Gly-tRNA(GGC) + 7 Gly-tRNA(GGG) + 32 Gly-tRNA(GGU) + 5 His-tRNA(CAC) + 16 His-tRNA(CAU) + 16 Ile-tRNA(AUA) + 13 Ile-tRNA(AUC) + 47 Ile-tRNA(AUU) + 23 Leu-tRNA(CUA) + 2 Leu-tRNA(CUC) + 12 Leu-tRNA(CUG) + 15 Leu-tRNA(CUU) + 31 Leu-tRNA(UUA) + 32 Leu-tRNA(UUG) + 42 Lys-tRNA(AAA) + 29 Lys-tRNA(AAG) + Met1-tRNA(AUG1) + 23 Met2-tRNA(AUG) + 14 Phe-tRNA(UUC) + 28 Phe-tRNA(UUU) + 21 Pro-tRNA(CCA) + 9 Pro-tRNA(CCC) + 17 Pro-tRNA(CCU) + 11 Ser-tRNA(AGC) + 26 Ser-tRNA(UCA) + 14 Ser-tRNA(UCC) + 11 Ser-tRNA(UCG) + 17 Ser-tRNA(UCU) + 24 Thr-tRNA(ACA) + 6 Thr-tRNA(ACC) + 15 Thr-tRNA(ACU) + 9 Trp-tRNA(UGG) + 9 Tyr-tRNA(UAC) + 13 Tyr-tRNA(UAU) + 22 Val-tRNA(GUA) + 17 Val-tRNA(GUC) + 10 Val-tRNA(GUG) + 30 Val-tRNA(GUU) + 13 Arg-tRNA(AGG) + Arg-tRNA(CGC) + 5 Cys-tRNA(UGC) + 12 Cys-tRNA(UGU) + 13 Gly-tRNA(GGA) + 4 Pro-tRNA(CCG) + 13 Ser-tRNA(AGU) + 7 Thr-tRNA(ACG) + 3 Arg-tRNA(CGA) => 4530 H+ + 4530 phosphate + 2308 ADP + 2222 GDP + 42 tRNA(AAA) + 17 tRNA(AAC) + 29 tRNA(AAG) + 31 tRNA(AAU) + 24 tRNA(ACA) + 6 tRNA(ACC) + 15 tRNA(ACU) + 26 tRNA(AGA) + 11 tRNA(AGC) + 16 tRNA(AUA) + 13 tRNA(AUC) + 23 tRNA(AUG) + tRNA(AUG1) + 47 tRNA(AUU) + 32 tRNA(CAA) + 5 tRNA(CAC) + 10 tRNA(CAG) + 16 tRNA(CAU) + 21 tRNA(CCA) + 9 tRNA(CCC) + 17 tRNA(CCU) + 11 tRNA(CGU) + 23 tRNA(CUA) + 2 tRNA(CUC) + 12 tRNA(CUG) + 15 tRNA(CUU) + 69 tRNA(GAA) + 15 tRNA(GAC) + 33 tRNA(GAG) + 56 tRNA(GAU) + 27 tRNA(GCA) + 16 tRNA(GCC) + 3 tRNA(GCG) + 15 tRNA(GCU) + 9 tRNA(GGC) + 7 tRNA(GGG) + 32 tRNA(GGU) + 22 tRNA(GUA) + 17 tRNA(GUC) + 10 tRNA(GUG) + 30 tRNA(GUU) + 9 tRNA(UAC) + 13 tRNA(UAU) + 26 tRNA(UCA) + 14 tRNA(UCC) + 11 tRNA(UCG) + 17 tRNA(UCU) + 9 tRNA(UGG) + 31 tRNA(UUA) + 14 tRNA(UUC) + 32 tRNA(UUG) + 28 tRNA(UUU) + 7 tRNA(ACG) + 13 tRNA(AGG) + 13 tRNA(AGU) + 4 tRNA(CCG) + tRNA(CGC) + 13 tRNA(GGA) + 5 tRNA(UGC) + 12 tRNA(UGU) + 3 tRNA(CGA) + YNL163C_peptide  (cytoplasm)
   Genes: Ribosome

15989. YNL163C folding (YNL163C_folding_cytoplasm)
   YNL163C_peptide => YNL163C_folding  (cytoplasm)

15990. YNL163C Misfolding (YNL163C_misfolding_cytoplasm)
   YNL163C_folding => YNL163C_misfolding  (cytoplasm)

15991. YNL163C refolding (YNL163C_refolding_cytoplasm)
   YNL163C_misfolding => YNL163C_folding  (cytoplasm)

15992. YNL163C Misfolding degradation (YNL163C_degradation_misfolding_cytoplasm)
   YNL163C_misfolding => YNL163C_subunit  (cytoplasm)

15993. degradation of YNL163C Peptide (YNL163C_subunit_degradation)
   1443 H2O + 1443 ATP + YNL163C_subunit => 1443 H+ + 1443 phosphate + 102 L-glutamate + 24 L-methionine + 61 L-alanine + 42 L-glutamine + 1443 ADP + 71 L-aspartate + 61 L-glycine + 54 L-arginine + 48 L-asparagine + 92 L-serine + 17 L-cysteine + 21 L-histidine + 76 L-isoleucine + 51 L-proline + 52 L-threonine + 9 L-tryptophan + 22 L-tyrosine + 115 L-leucine + 71 L-lysine + 42 L-phenylalanine + 79 L-valine  (cytoplasm)
   Genes: Proteasome

15994. biosynthesis of YNL182C Peptide (YNL182C_translation)
   2311 H2O + 1199 ATP + 1112 GTP + 9 Ala-tRNA(GCA) + 5 Ala-tRNA(GCC) + 4 Ala-tRNA(GCG) + 7 Ala-tRNA(GCU) + 9 Arg-tRNA(AGA) + 3 Arg-tRNA(CGU) + 12 Asn-tRNA(AAC) + 30 Asn-tRNA(AAU) + 10 Asp-tRNA(GAC) + 21 Asp-tRNA(GAU) + 22 Gln-tRNA(CAA) + 9 Gln-tRNA(CAG) + 25 Glu-tRNA(GAA) + 9 Glu-tRNA(GAG) + 8 Gly-tRNA(GGC) + 2 Gly-tRNA(GGG) + 15 Gly-tRNA(GGU) + 6 His-tRNA(CAC) + 6 His-tRNA(CAU) + 10 Ile-tRNA(AUA) + 12 Ile-tRNA(AUC) + 19 Ile-tRNA(AUU) + 9 Leu-tRNA(CUA) + 4 Leu-tRNA(CUC) + 5 Leu-tRNA(CUG) + 11 Leu-tRNA(CUU) + 23 Leu-tRNA(UUA) + 10 Leu-tRNA(UUG) + 21 Lys-tRNA(AAA) + 16 Lys-tRNA(AAG) + Met1-tRNA(AUG1) + 6 Met2-tRNA(AUG) + 4 Phe-tRNA(UUC) + 13 Phe-tRNA(UUU) + 6 Pro-tRNA(CCA) + Pro-tRNA(CCC) + 9 Pro-tRNA(CCU) + 4 Ser-tRNA(AGC) + 18 Ser-tRNA(UCA) + 8 Ser-tRNA(UCC) + 3 Ser-tRNA(UCG) + 10 Ser-tRNA(UCU) + 12 Thr-tRNA(ACA) + 8 Thr-tRNA(ACC) + 13 Thr-tRNA(ACU) + 3 Trp-tRNA(UGG) + 9 Tyr-tRNA(UAC) + 9 Tyr-tRNA(UAU) + 9 Val-tRNA(GUA) + 5 Val-tRNA(GUC) + 8 Val-tRNA(GUG) + 14 Val-tRNA(GUU) + 2 Arg-tRNA(AGG) + Arg-tRNA(CGC) + 4 Cys-tRNA(UGC) + 6 Cys-tRNA(UGU) + 8 Gly-tRNA(GGA) + Pro-tRNA(CCG) + 5 Ser-tRNA(AGU) + 3 Thr-tRNA(ACG) => 2311 H+ + 2311 phosphate + 1199 ADP + 1112 GDP + 21 tRNA(AAA) + 12 tRNA(AAC) + 16 tRNA(AAG) + 30 tRNA(AAU) + 12 tRNA(ACA) + 8 tRNA(ACC) + 13 tRNA(ACU) + 9 tRNA(AGA) + 4 tRNA(AGC) + 10 tRNA(AUA) + 12 tRNA(AUC) + 6 tRNA(AUG) + tRNA(AUG1) + 19 tRNA(AUU) + 22 tRNA(CAA) + 6 tRNA(CAC) + 9 tRNA(CAG) + 6 tRNA(CAU) + 6 tRNA(CCA) + tRNA(CCC) + 9 tRNA(CCU) + 3 tRNA(CGU) + 9 tRNA(CUA) + 4 tRNA(CUC) + 5 tRNA(CUG) + 11 tRNA(CUU) + 25 tRNA(GAA) + 10 tRNA(GAC) + 9 tRNA(GAG) + 21 tRNA(GAU) + 9 tRNA(GCA) + 5 tRNA(GCC) + 4 tRNA(GCG) + 7 tRNA(GCU) + 8 tRNA(GGC) + 2 tRNA(GGG) + 15 tRNA(GGU) + 9 tRNA(GUA) + 5 tRNA(GUC) + 8 tRNA(GUG) + 14 tRNA(GUU) + 9 tRNA(UAC) + 9 tRNA(UAU) + 18 tRNA(UCA) + 8 tRNA(UCC) + 3 tRNA(UCG) + 10 tRNA(UCU) + 3 tRNA(UGG) + 23 tRNA(UUA) + 4 tRNA(UUC) + 10 tRNA(UUG) + 13 tRNA(UUU) + 3 tRNA(ACG) + 2 tRNA(AGG) + 5 tRNA(AGU) + tRNA(CCG) + tRNA(CGC) + 8 tRNA(GGA) + 4 tRNA(UGC) + 6 tRNA(UGU) + YNL182C_peptide  (cytoplasm)
   Genes: Ribosome

15995. YNL182C folding (YNL182C_folding_cytoplasm)
   YNL182C_peptide => YNL182C_folding  (cytoplasm)

15996. YNL182C Misfolding (YNL182C_misfolding_cytoplasm)
   YNL182C_folding => YNL182C_misfolding  (cytoplasm)

15997. YNL182C refolding (YNL182C_refolding_cytoplasm)
   YNL182C_misfolding => YNL182C_folding  (cytoplasm)

15998. YNL182C Misfolding degradation (YNL182C_degradation_misfolding_cytoplasm)
   YNL182C_misfolding => YNL182C_subunit  (cytoplasm)

15999. degradation of YNL182C Peptide (YNL182C_subunit_degradation)
   721 H2O + 721 ATP + YNL182C_subunit => 721 H+ + 721 phosphate + 34 L-glutamate + 7 L-methionine + 25 L-alanine + 31 L-glutamine + 721 ADP + 31 L-aspartate + 33 L-glycine + 15 L-arginine + 42 L-asparagine + 48 L-serine + 10 L-cysteine + 12 L-histidine + 41 L-isoleucine + 17 L-proline + 36 L-threonine + 3 L-tryptophan + 18 L-tyrosine + 62 L-leucine + 37 L-lysine + 17 L-phenylalanine + 36 L-valine  (cytoplasm)
   Genes: Proteasome

16000. biosynthesis of YNL227C Peptide (YNL227C_translation)
   2431 H2O + 1249 ATP + 1182 GTP + 11 Ala-tRNA(GCA) + 5 Ala-tRNA(GCC) + 4 Ala-tRNA(GCG) + 13 Ala-tRNA(GCU) + 12 Arg-tRNA(AGA) + 2 Arg-tRNA(CGU) + 18 Asn-tRNA(AAC) + 22 Asn-tRNA(AAU) + 15 Asp-tRNA(GAC) + 36 Asp-tRNA(GAU) + 15 Gln-tRNA(CAA) + 4 Gln-tRNA(CAG) + 48 Glu-tRNA(GAA) + 16 Glu-tRNA(GAG) + 3 Gly-tRNA(GGC) + 6 Gly-tRNA(GGG) + 4 Gly-tRNA(GGU) + 3 His-tRNA(CAC) + 7 His-tRNA(CAU) + 11 Ile-tRNA(AUA) + 2 Ile-tRNA(AUC) + 11 Ile-tRNA(AUU) + 5 Leu-tRNA(CUA) + 6 Leu-tRNA(CUC) + 6 Leu-tRNA(CUG) + 6 Leu-tRNA(CUU) + 12 Leu-tRNA(UUA) + 10 Leu-tRNA(UUG) + 53 Lys-tRNA(AAA) + 30 Lys-tRNA(AAG) + Met1-tRNA(AUG1) + 6 Met2-tRNA(AUG) + 7 Phe-tRNA(UUC) + 16 Phe-tRNA(UUU) + 6 Pro-tRNA(CCA) + Pro-tRNA(CCC) + 2 Pro-tRNA(CCU) + 4 Ser-tRNA(AGC) + 6 Ser-tRNA(UCA) + 6 Ser-tRNA(UCC) + 6 Ser-tRNA(UCG) + 12 Ser-tRNA(UCU) + 9 Thr-tRNA(ACA) + 6 Thr-tRNA(ACC) + 11 Thr-tRNA(ACU) + 6 Trp-tRNA(UGG) + 7 Tyr-tRNA(UAC) + 17 Tyr-tRNA(UAU) + 10 Val-tRNA(GUA) + 5 Val-tRNA(GUC) + 7 Val-tRNA(GUG) + 5 Val-tRNA(GUU) + 4 Arg-tRNA(AGG) + 2 Arg-tRNA(CGG) + 5 Cys-tRNA(UGC) + Cys-tRNA(UGU) + 5 Gly-tRNA(GGA) + 2 Pro-tRNA(CCG) + 8 Ser-tRNA(AGU) + 7 Thr-tRNA(ACG) + 4 Arg-tRNA(CGA) => 2431 H+ + 2431 phosphate + 1249 ADP + 1182 GDP + 53 tRNA(AAA) + 18 tRNA(AAC) + 30 tRNA(AAG) + 22 tRNA(AAU) + 9 tRNA(ACA) + 6 tRNA(ACC) + 11 tRNA(ACU) + 12 tRNA(AGA) + 4 tRNA(AGC) + 11 tRNA(AUA) + 2 tRNA(AUC) + 6 tRNA(AUG) + tRNA(AUG1) + 11 tRNA(AUU) + 15 tRNA(CAA) + 3 tRNA(CAC) + 4 tRNA(CAG) + 7 tRNA(CAU) + 6 tRNA(CCA) + tRNA(CCC) + 2 tRNA(CCU) + 2 tRNA(CGU) + 5 tRNA(CUA) + 6 tRNA(CUC) + 6 tRNA(CUG) + 6 tRNA(CUU) + 48 tRNA(GAA) + 15 tRNA(GAC) + 16 tRNA(GAG) + 36 tRNA(GAU) + 11 tRNA(GCA) + 5 tRNA(GCC) + 4 tRNA(GCG) + 13 tRNA(GCU) + 3 tRNA(GGC) + 6 tRNA(GGG) + 4 tRNA(GGU) + 10 tRNA(GUA) + 5 tRNA(GUC) + 7 tRNA(GUG) + 5 tRNA(GUU) + 7 tRNA(UAC) + 17 tRNA(UAU) + 6 tRNA(UCA) + 6 tRNA(UCC) + 6 tRNA(UCG) + 12 tRNA(UCU) + 6 tRNA(UGG) + 12 tRNA(UUA) + 7 tRNA(UUC) + 10 tRNA(UUG) + 16 tRNA(UUU) + 7 tRNA(ACG) + 4 tRNA(AGG) + 8 tRNA(AGU) + 2 tRNA(CCG) + 2 tRNA(CGG) + 5 tRNA(GGA) + 5 tRNA(UGC) + tRNA(UGU) + 4 tRNA(CGA) + YNL227C_peptide  (cytoplasm)
   Genes: Ribosome

16001. YNL227C folding (YNL227C_folding_cytoplasm)
   YNL227C_peptide => YNL227C_folding  (cytoplasm)

16002. YNL227C Misfolding (YNL227C_misfolding_cytoplasm)
   YNL227C_folding => YNL227C_misfolding  (cytoplasm)

16003. YNL227C refolding (YNL227C_refolding_cytoplasm)
   YNL227C_misfolding => YNL227C_folding  (cytoplasm)

16004. YNL227C Misfolding degradation (YNL227C_degradation_misfolding_cytoplasm)
   YNL227C_misfolding => YNL227C_subunit  (cytoplasm)

16005. degradation of YNL227C Peptide (YNL227C_subunit_degradation)
   767 H2O + 767 ATP + YNL227C_subunit => 767 H+ + 767 phosphate + 64 L-glutamate + 7 L-methionine + 33 L-alanine + 19 L-glutamine + 767 ADP + 51 L-aspartate + 18 L-glycine + 24 L-arginine + 40 L-asparagine + 42 L-serine + 6 L-cysteine + 10 L-histidine + 24 L-isoleucine + 11 L-proline + 33 L-threonine + 6 L-tryptophan + 24 L-tyrosine + 45 L-leucine + 83 L-lysine + 23 L-phenylalanine + 27 L-valine  (cytoplasm)
   Genes: Proteasome